Path2Models BMID000000142285: D-Glutamine and D-glutamate metabolism
Organism: Sinorhizobium fredii USDA 257
7 reactions and 14 genes.
The model assigns no subsystems; reactions are grouped by the KEGG pathway of their KEGG reaction, so a group may be only a fragment of its pathway. Arrows are two-way because the pipeline did not curate directions.

1. L-Glutamine amidohydrolase (MNXR32746_i), EC 1.4.1.13, 1.4.7.1, 3.5.1.2, 3.5.1.38, 4.3.3.6, 6.3.5.4, 6.3.5.5
   H2O + L-glutamine zwitterion <=> NH4(+) + L-glutamate  (intracellular)
   Genes: USDA257_c52730 or USDA257_c03560 or USDA257_c15370 or USDA257_c36910 or USDA257_c45370
   KEGG R00256

2. L-glutamate:NAD+ oxidoreductase (deaminating) (MNXR32818_i), EC 1.4.1.2, 1.4.1.3, 1.4.1.4
   H2O + NAD(+) + L-glutamate <=> H(+) + NADH(2-) + NH4(+) + 2-oxoglutarate  (intracellular)
   Genes: USDA257_c58340 or USDA257_c46530 or USDA257_c49080 or USDA257_c52810 or USDA257_c52820 or USDA257_c58050
   KEGG R00243

3. L-Glutamate:NADP+ oxidoreductase (deaminating) (MNXR33333_i), EC 1.4.1.13, 1.4.1.2, 1.4.1.3, 1.4.1.4
   H2O + NADP(+) + L-glutamate <=> H(+) + NH4(+) + 2-oxoglutarate + NADPH  (intracellular)
   Genes: USDA257_c46530 or USDA257_c49080 or USDA257_c52810 or USDA257_c52820 or USDA257_c58050 or USDA257_c58340
   KEGG R00248

4. D-Glutamine amidohydrolase (MNXR6613_i), EC 3.5.1.2, 3.5.1.35, 3.5.1.38
   NH4(+) + D-glutamate <=> D-glutamine + H2O  (intracellular)
   Genes: USDA257_c52730
   KEGG R01579

5. glutamate racemase (MNXR31606_i), EC 5.1.1.3
   L-glutamate <=> D-glutamate  (intracellular)
   Genes: USDA257_c40660
   KEGG R00260

6. UDP-N-acetylmuramoyl-L-alanine:D-glutamate ligase(ADP-forming) (MNXR5205_i), EC 6.3.2.9
   H(+) + ADP + phosphate + UDP-N-acetylmuramoyl-L-alanyl-D-glutamate(4-) <=> UDP-N-acetylmuramoyl-L-alaninate(3-) + ATP + D-glutamate  (intracellular)
   Genes: USDA257_c45020
   KEGG R02783

7. UDP-N-acetylmuramate:L-alanine ligase (ADP-forming) (MNXR55986_i), EC 6.3.2.8
   H(+) + UDP-N-acetylmuramoyl-L-alaninate(3-) + ADP + phosphate <=> ATP + L-alanine zwitterion + UDP-N-acetyl-alpha-D-muramate  (intracellular)
   Genes: USDA257_c44990
   KEGG R03193